Aromatic Compounds Degradation, Gallic acid Metabolism in an organism or community that the file does not name
Subsystem of iDT1294Photo (wasd-2025/PNSB), a genome-scale metabolic model of an organism or community that the file does not name. It holds 3 reactions and 2 genes.
The model file names no subsystems; reactions are grouped by the subsystem or pathway that their identifiers have in BiGG, VMH, KEGG or MetaCyc, so a group may be only a fragment of its pathway.

reaction | equation | compartment | EC | gene rule | PMID
4 oxalmesaconate isomerase | 4-oxalomesaconate (keto form) <-> 4-Carboxy-2-hydroxyhexa-2,4-dienedioate | unknown | 5.3.3.10 | - | -
4 oxalmesaconate hydratase | H2O + 4-Carboxy-2-hydroxyhexa-2,4-dienedioate -> 4-oxalcitromalate | unknown | 4.2.1.80 | RPE_RS03735 | -
4 oxalcitromalate aldolase | 4-oxalcitromalate -> Pyruvate + 2 H+ + Oxaloacetate | unknown | 4.1.3.17 | RPE_RS03740 | -

Genes: RPE_RS03740, RPE_RS03735